A KEGG organism pathway
Organism: Streptomyces aureoverticillatus (Prokaryotes > Bacteria > Actinomycetota > Streptomyces) (part 1 of 3)
Projected from a reference pathway through KEGG orthologs, so not all of it need apply to this organism.

[Reaction sequence 1]
Step 1: Pyruvate <=> (S)-2-Acetolactate. (S)-2-Acetolactate + CO2 <=> 2 Pyruvate (R00226, EC 2.2.1.6). Catalysed by acetolactate synthase I/II/III large subunit: G3H79_10215, G3H79_24195; acetolactate synthase I/III small subunit: ilvN (G3H79_10210).
Step 2: (S)-2-Acetolactate <=> 3-Hydroxy-3-methyl-2-oxobutanoic acid (R05071, EC 1.1.1.86). Catalysed by ketol-acid reductoisomerase: ilvC (G3H79_10205).
Step 3: 3-Hydroxy-3-methyl-2-oxobutanoic acid <=> (R)-2,3-Dihydroxy-3-methylbutanoate. (R)-2,3-Dihydroxy-3-methylbutanoate + NADP+ <=> 3-Hydroxy-3-methyl-2-oxobutanoic acid + NADPH + H+ (R04440, EC 1.1.1.86). Catalysed by ketol-acid reductoisomerase: ilvC.
* Alternative to steps 2-3: (S)-2-Acetolactate => (R)-2,3-Dihydroxy-3-methylbutanoate. (R)-2,3-Dihydroxy-3-methylbutanoate + NADP+ <=> (S)-2-Acetolactate + NADPH + H+ (R04439, EC 1.1.1.86). Catalysed by ketol-acid reductoisomerase: ilvC.
Step 4: (R)-2,3-Dihydroxy-3-methylbutanoate <=> 3-Methyl-2-oxobutanoic acid. (R)-2,3-Dihydroxy-3-methylbutanoate <=> 3-Methyl-2-oxobutanoic acid + H2O (R04441, EC 4.2.1.9). Catalysed by dihydroxy-acid dehydratase: ilvD (G3H79_15820).
Step 5: 3-Methyl-2-oxobutanoic acid <=> L-Valine. L-Valine + 2-Oxoglutarate <=> 3-Methyl-2-oxobutanoic acid + L-Glutamate (R01214, EC 2.6.1.42). Catalysed by branched-chain amino acid aminotransferase: G3H79_04390, G3H79_10125, G3H79_31020, G3H79_36270.
Step 6: New starting compound: 2-Oxobutanoate <=> (S)-2-Aceto-2-hydroxybutanoate. Pyruvate + 2-Oxobutanoate <=> (S)-2-Aceto-2-hydroxybutanoate + CO2 (R08648, EC 2.2.1.6). Catalysed by acetolactate synthase I/II/III large subunit: G3H79_10215, G3H79_24195; acetolactate synthase I/III small subunit: ilvN.
Step 7: (S)-2-Aceto-2-hydroxybutanoate <=> (R)-3-Hydroxy-3-methyl-2-oxopentanoate (R05069, EC 1.1.1.86). Catalysed by ketol-acid reductoisomerase: ilvC.
Step 8: (R)-3-Hydroxy-3-methyl-2-oxopentanoate <=> (R)-2,3-Dihydroxy-3-methylpentanoate. (R)-2,3-Dihydroxy-3-methylpentanoate + NADP+ <=> (R)-3-Hydroxy-3-methyl-2-oxopentanoate + NADPH + H+ (R05068, EC 1.1.1.86). Catalysed by ketol-acid reductoisomerase: ilvC.
Step 9: (R)-2,3-Dihydroxy-3-methylpentanoate <=> (S)-3-Methyl-2-oxopentanoic acid. (R)-2,3-Dihydroxy-3-methylpentanoate <=> (S)-3-Methyl-2-oxopentanoic acid + H2O (R05070, EC 4.2.1.9). Catalysed by dihydroxy-acid dehydratase: ilvD.
Step 10: (S)-3-Methyl-2-oxopentanoic acid <=> L-Isoleucine. L-Isoleucine + 2-Oxoglutarate <=> (S)-3-Methyl-2-oxopentanoic acid + L-Glutamate (R02199, EC 2.6.1.42). Catalysed by branched-chain amino acid aminotransferase: G3H79_04390, G3H79_10125, G3H79_31020, G3H79_36270.

[Reaction sequence 2]
Step 1: 5-Phospho-alpha-D-ribose 1-diphosphate <=> 1-(5-Phospho-D-ribosyl)-ATP. 1-(5-Phospho-D-ribosyl)-ATP + Diphosphate <=> ATP + 5-Phospho-alpha-D-ribose 1-diphosphate (R01071, EC 2.4.2.17). Catalysed by ATP phosphoribosyltransferase: G3H79_31545.
Step 2: 1-(5-Phospho-D-ribosyl)-ATP <=> Phosphoribosyl-AMP. 1-(5-Phospho-D-ribosyl)-ATP + H2O <=> Phosphoribosyl-AMP + Diphosphate (R04035, EC 3.6.1.31). Catalysed by phosphoribosyl-ATP pyrophosphohydrolase: G3H79_31540.
Step 3: Phosphoribosyl-AMP <=> 5-(5-Phospho-D-ribosylaminoformimino)-1-(5-phosphoribosyl)-imidazole-4-carboxamide. Phosphoribosyl-AMP + H2O <=> 5-(5-Phospho-D-ribosylaminoformimino)-1-(5-phosphoribosyl)-imidazole-4-carboxamide (R04037, EC 3.5.4.19). Catalysed by phosphoribosyl-AMP cyclohydrolase: hisI (G3H79_27890).
Step 4: 5-(5-Phospho-D-ribosylaminoformimino)-1-(5-phosphoribosyl)-imidazole-4-carboxamide <=> N-(5'-Phospho-D-1'-ribulosylformimino)-5-amino-1-(5''-phospho-D-ribosyl)-4-imidazolecarboxamide (R04640, EC 5.3.1.16). Catalysed by phosphoribosyl isomerase A: priA (G3H79_27855).
Step 5: N-(5'-Phospho-D-1'-ribulosylformimino)-5-amino-1-(5''-phospho-D-ribosyl)-4-imidazolecarboxamide <=> D-erythro-1-(Imidazol-4-yl)glycerol 3-phosphate. N-(5'-Phospho-D-1'-ribulosylformimino)-5-amino-1-(5''-phospho-D-ribosyl)-4-imidazolecarboxamide + L-Glutamine <=> D-erythro-1-(Imidazol-4-yl)glycerol 3-phosphate + 1-(5'-Phosphoribosyl)-5-amino-4-imidazolecarboxamide + L-Glutamate (R04558, EC 4.3.2.10). Catalysed by imidazole glycerol-phosphate synthase subunit HisF: hisF (G3H79_27865); imidazole glycerol-phosphate synthase subunit HisH: hisH (G3H79_27850).
Step 6: D-erythro-1-(Imidazol-4-yl)glycerol 3-phosphate <=> 3-(Imidazol-4-yl)-2-oxopropyl phosphate. D-erythro-1-(Imidazol-4-yl)glycerol 3-phosphate <=> 3-(Imidazol-4-yl)-2-oxopropyl phosphate + H2O (R03457, EC 4.2.1.19). Catalysed by imidazoleglycerol-phosphate dehydratase: hisB (G3H79_27845).
Step 7: 3-(Imidazol-4-yl)-2-oxopropyl phosphate <=> L-Histidinol phosphate. L-Histidinol phosphate + 2-Oxoglutarate <=> 3-(Imidazol-4-yl)-2-oxopropyl phosphate + L-Glutamate (R03243, EC 2.6.1.9). Catalysed by histidinol-phosphate aminotransferase: hisC (G3H79_18570), G3H79_27840, G3H79_29085.
Step 8: L-Histidinol phosphate <=> L-Histidinol. L-Histidinol phosphate + H2O <=> L-Histidinol + Orthophosphate (R03013, EC 3.1.3.15). Catalysed by histidinol-phosphatase: hisN (G3H79_11805).
Step 9: L-Histidinol <=> L-Histidinal. L-Histidinol + NAD+ <=> L-Histidinal + NADH + H+ (R03012, EC 1.1.1.23). Catalysed by histidinol dehydrogenase: hisD (G3H79_27835).
Step 10: L-Histidinal <=> L-Histidine. L-Histidinal + H2O + NAD+ <=> L-Histidine + NADH + H+ (R01163, EC 1.1.1.23). Catalysed by histidinol dehydrogenase: hisD.

[Reaction sequence 3]
Step 1: D-Glyceraldehyde 3-phosphate + Pyruvate <=> 1-Deoxy-D-xylulose 5-phosphate. Pyruvate + D-Glyceraldehyde 3-phosphate <=> 1-Deoxy-D-xylulose 5-phosphate + CO2 (R05636, EC 2.2.1.7). Catalysed by 1-deoxy-D-xylulose-5-phosphate synthase: dxs (G3H79_04575), dxs (G3H79_07845).
Step 2: 1-Deoxy-D-xylulose 5-phosphate <=> 2-C-Methyl-D-erythritol 4-phosphate. 2-C-Methyl-D-erythritol 4-phosphate + NADP+ <=> 1-Deoxy-D-xylulose 5-phosphate + NADPH + H+ (R05688, EC 1.1.1.267). Catalysed by 1-deoxy-D-xylulose-5-phosphate reductoisomerase: G3H79_09390.
Step 3: 2-C-Methyl-D-erythritol 4-phosphate <=> 4-(Cytidine 5'-diphospho)-2-C-methyl-D-erythritol. 2-C-Methyl-D-erythritol 4-phosphate + CTP <=> 4-(Cytidine 5'-diphospho)-2-C-methyl-D-erythritol + Diphosphate (R05633, EC 2.7.7.60). Catalysed by 2-C-methyl-D-erythritol 4-phosphate cytidylyltransferase: G3H79_20085.
Step 4: 4-(Cytidine 5'-diphospho)-2-C-methyl-D-erythritol <=> 2-Phospho-4-(cytidine 5'-diphospho)-2-C-methyl-D-erythritol. 4-(Cytidine 5'-diphospho)-2-C-methyl-D-erythritol + ATP <=> 2-Phospho-4-(cytidine 5'-diphospho)-2-C-methyl-D-erythritol + ADP (R05634, EC 2.7.1.148). Catalysed by 4-diphosphocytidyl-2-C-methyl-D-erythritol kinase: G3H79_21745.
Step 5: 2-Phospho-4-(cytidine 5'-diphospho)-2-C-methyl-D-erythritol <=> 2-C-Methyl-D-erythritol 2,4-cyclodiphosphate. 2-Phospho-4-(cytidine 5'-diphospho)-2-C-methyl-D-erythritol <=> 2-C-Methyl-D-erythritol 2,4-cyclodiphosphate + CMP (R05637, EC 4.6.1.12). Catalysed by 2-C-methyl-D-erythritol 2,4-cyclodiphosphate synthase: G3H79_20090.
Step 6: 2-C-Methyl-D-erythritol 2,4-cyclodiphosphate <=> 1-Hydroxy-2-methyl-2-butenyl 4-diphosphate. 2-C-Methyl-D-erythritol 2,4-cyclodiphosphate + 2 Reduced ferredoxin <=> 1-Hydroxy-2-methyl-2-butenyl 4-diphosphate + H2O + 2 Oxidized ferredoxin (R08689, EC 1.17.7.1). Catalysed by (E)-4-hydroxy-3-methylbut-2-enyl-diphosphate synthase: ispG (G3H79_04580), ispG (G3H79_09380). Alternatively: 1-Hydroxy-2-methyl-2-butenyl 4-diphosphate + H2O + Oxidized flavodoxin <=> 2-C-Methyl-D-erythritol 2,4-cyclodiphosphate + Reduced flavodoxin (R10859, EC 1.17.7.3). Catalysed by (E)-4-hydroxy-3-methylbut-2-enyl-diphosphate synthase: ispG.
Step 7: 1-Hydroxy-2-methyl-2-butenyl 4-diphosphate <=> Isopentenyl diphosphate. 1-Hydroxy-2-methyl-2-butenyl 4-diphosphate + 2 Reduced ferredoxin + 2 H+ <=> Isopentenyl diphosphate + 2 Oxidized ferredoxin + H2O (R05884, EC 1.17.7.4). Catalysed by 4-hydroxy-3-methylbut-2-en-1-yl diphosphate reductase: G3H79_12505.
Step 8: Isopentenyl diphosphate <=> Dimethylallyl diphosphate (R01123, EC 5.3.3.2). Catalysed by isopentenyl-diphosphate Delta-isomerase: idi (G3H79_04670).

[Reaction sequence 4]
Step 1: L-Glutamyl-tRNA(Glu) <=> (S)-4-Amino-5-oxopentanoate. L-Glutamyl-tRNA(Glu) + NADPH + H+ <=> (S)-4-Amino-5-oxopentanoate + tRNA(Glu) + NADP+ (R04109, EC 1.2.1.70). Catalysed by glutamyl-tRNA reductase: G3H79_15695.
Step 2: (S)-4-Amino-5-oxopentanoate <=> 5-Aminolevulinate. 5-Aminolevulinate <=> (S)-4-Amino-5-oxopentanoate (R02272, EC 5.4.3.8). Catalysed by glutamate-1-semialdehyde 2,1-aminomutase: G3H79_06840, hemL (G3H79_15505).
Step 3: 5-Aminolevulinate <=> Porphobilinogen. 2 5-Aminolevulinate <=> Porphobilinogen + 2 H2O (R00036, EC 4.2.1.24). Catalysed by porphobilinogen synthase: hemB (G3H79_15680).
Step 4: Porphobilinogen <=> Hydroxymethylbilane. 4 Porphobilinogen + H2O <=> Hydroxymethylbilane + 4 Ammonia (R00084, EC 2.5.1.61). Catalysed by hydroxymethylbilane synthase: hemC (G3H79_15690), hemC (G3H79_35350).
Step 5: Hydroxymethylbilane <=> Uroporphyrinogen III. Hydroxymethylbilane <=> Uroporphyrinogen III + H2O (R03165, EC 4.2.1.75). Catalysed by uroporphyrinogen-III synthase: G3H79_22960; uroporphyrinogen III methyltransferase / synthase: G3H79_15685.
Step 6: Uroporphyrinogen III <=> Precorrin 2. 2 S-Adenosyl-L-methionine + Uroporphyrinogen III <=> 2 S-Adenosyl-L-homocysteine + Precorrin 2 (R03194, EC 2.1.1.107). Catalysed by uroporphyrin-III C-methyltransferase / precorrin-2 dehydrogenase / sirohydrochlorin ferrochelatase: cobA (G3H79_30955); uroporphyrinogen III methyltransferase / synthase: G3H79_15685.
Step 7: Precorrin 2 <=> Sirohydrochlorin. Precorrin 2 + NAD+ <=> Sirohydrochlorin + NADH + H+ (R03947, EC 1.3.1.76). Catalysed by uroporphyrin-III C-methyltransferase / precorrin-2 dehydrogenase / sirohydrochlorin ferrochelatase: cobA.
Step 8: Sirohydrochlorin <=> Siroheme. Siroheme + 2 H+ <=> Fe2+ + Sirohydrochlorin (R02864, EC 4.99.1.4). Catalysed by uroporphyrin-III C-methyltransferase / precorrin-2 dehydrogenase / sirohydrochlorin ferrochelatase: cobA.

[Reaction sequence 5]
Step 1: Acetyl-CoA + Oxaloacetate <=> Citrate. Citrate + CoA <=> Acetyl-CoA + H2O + Oxaloacetate (R00351, EC 2.3.3.1, 2.3.3.5). Catalysed by citrate synthase: G3H79_08505, G3H79_08510, G3H79_20735, G3H79_24375, G3H79_37765.
Step 2: Citrate <=> cis-Aconitate. Citrate <=> cis-Aconitate + H2O (R01325, EC 4.2.1.3). Catalysed by aconitate hydratase: acnA (G3H79_07940).
Step 3: cis-Aconitate <=> Isocitrate. Isocitrate <=> cis-Aconitate + H2O (R01900, EC 4.2.1.3). Catalysed by aconitate hydratase: acnA.
Step 4: Isocitrate <=> Glyoxylate. Isocitrate <=> Succinate + Glyoxylate (R00479, EC 4.1.3.1). Catalysed by isocitrate/methylisocitrate lyase: aceA (G3H79_37620).
Step 5: Acetyl-CoA + Glyoxylate <=> (S)-Malate. (S)-Malate + CoA <=> Acetyl-CoA + H2O + Glyoxylate (R00472, EC 2.3.3.9). Catalysed by malate synthase: G3H79_06445, G3H79_37615.
Step 6: (S)-Malate <=> Oxaloacetate. (S)-Malate + NAD+ <=> Oxaloacetate + NADH + H+ (R00342, EC 1.1.1.37). Catalysed by malate dehydrogenase: G3H79_13955.

[Reaction sequence 6]
Step 1: L-Aspartate <=> 4-Phospho-L-aspartate. ATP + L-Aspartate <=> ADP + 4-Phospho-L-aspartate (R00480, EC 2.7.2.4). Catalysed by aspartate kinase: G3H79_16875.
Step 2: 4-Phospho-L-aspartate <=> L-Aspartate 4-semialdehyde. L-Aspartate 4-semialdehyde + Orthophosphate + NADP+ <=> 4-Phospho-L-aspartate + NADPH + H+ (R02291, EC 1.2.1.11). Catalysed by aspartate-semialdehyde dehydrogenase: G3H79_16870, G3H79_24705.
Step 3: L-Aspartate 4-semialdehyde <=> L-Homoserine. L-Homoserine + NAD+ <=> L-Aspartate 4-semialdehyde + NADH + H+ (R01773, EC 1.1.1.3). Catalysed by homoserine dehydrogenase: G3H79_11240. Alternatively: L-Homoserine + NADP+ <=> L-Aspartate 4-semialdehyde + NADPH + H+ (R01775, EC 1.1.1.3). Catalysed by homoserine dehydrogenase: G3H79_11240.
Step 4: L-Homoserine <=> O-Phospho-L-homoserine. ATP + L-Homoserine <=> ADP + O-Phospho-L-homoserine (R01771, EC 2.7.1.39). Catalysed by homoserine kinase: G3H79_11230.
Step 5: O-Phospho-L-homoserine <=> L-Threonine. O-Phospho-L-homoserine + H2O <=> L-Threonine + Orthophosphate (R01466, EC 4.2.3.1). Catalysed by threonine synthase: G3H79_11235, G3H79_20280, G3H79_24445.

[Reaction sequence 7]
Step 1: Ammonia <=> L-Glutamine. ATP + L-Glutamate + Ammonia <=> ADP + Orthophosphate + L-Glutamine (R00253, EC 6.3.1.2). Catalysed by glutamine synthetase: G3H79_26850, G3H79_26970, glnA (G3H79_27055), G3H79_30650.
Step 2: L-Glutamine <=> Carbamoyl phosphate. 2 ATP + L-Glutamine + HCO3- + H2O <=> 2 ADP + Orthophosphate + L-Glutamate + Carbamoyl phosphate (R00575, EC 6.3.5.5). Catalysed by carbamoyl-phosphate synthase large subunit: carB (G3H79_31345); carbamoyl-phosphate synthase small subunit: carA (G3H79_31340).
Step 3: Carbamoyl phosphate <=> L-Citrulline. Carbamoyl phosphate + L-Ornithine <=> Orthophosphate + L-Citrulline (R01398, EC 2.1.3.3). Catalysed by ornithine carbamoyltransferase: argF (G3H79_08055).
Step 4: L-Citrulline <=> N-(L-Arginino)succinate. ATP + L-Citrulline + L-Aspartate <=> AMP + Diphosphate + N-(L-Arginino)succinate (R01954, EC 6.3.4.5). Catalysed by argininosuccinate synthase: G3H79_30860, argG (G3H79_39145).
Step 5: N-(L-Arginino)succinate <=> L-Arginine. N-(L-Arginino)succinate <=> Fumarate + L-Arginine (R01086, EC 4.3.2.1). Catalysed by argininosuccinate lyase: argH (G3H79_23850), argH (G3H79_30865).
Step 6: L-Arginine <=> CO2 + Ammonia. L-Arginine + 2 H2O <=> L-Ornithine + CO2 + 2 Ammonia (R13308, EC 3.5.3.27). Catalysed by arginine dihydrolase: G3H79_26625.

[Reaction sequence 8]
Step 1: 3-Methyl-2-oxobutanoic acid + Acetyl-CoA <=> alpha-Isopropylmalate. alpha-Isopropylmalate + CoA <=> Acetyl-CoA + 3-Methyl-2-oxobutanoic acid + H2O (R01213, EC 2.3.3.13). Catalysed by 2-isopropylmalate synthase: G3H79_10065, leuA (G3H79_25325), G3H79_35565.
Step 2: alpha-Isopropylmalate <=> (2R,3S)-3-Isopropylmalate. alpha-Isopropylmalate <=> 2-Isopropylmaleate + H2O (R03968, EC 4.2.1.33). Catalysed by 3-isopropylmalate/(R)-2-methylmalate dehydratase large subunit: leuC (G3H79_09935); 3-isopropylmalate/(R)-2-methylmalate dehydratase small subunit: leuD (G3H79_09930). Then: (2R,3S)-3-Isopropylmalate <=> 2-Isopropylmaleate + H2O (R04001, EC 4.2.1.33). Catalysed by 3-isopropylmalate/(R)-2-methylmalate dehydratase large subunit: leuC; 3-isopropylmalate/(R)-2-methylmalate dehydratase small subunit: leuD.
Step 3: (2R,3S)-3-Isopropylmalate => 4-Methyl-2-oxopentanoate. (2R,3S)-3-Isopropylmalate + NAD+ <=> (2S)-2-Isopropyl-3-oxosuccinate + NADH + H+ (R04426, EC 1.1.1.85). Catalysed by 3-isopropylmalate dehydrogenase: G3H79_10130. Then: 4-Methyl-2-oxopentanoate + CO2 <=> (2S)-2-Isopropyl-3-oxosuccinate (R01652). Non-enzymatic.

[Reaction sequence 9]
Step 1: Dimethylallyl diphosphate + Isopentenyl diphosphate <=> Geranyl diphosphate. Dimethylallyl diphosphate + Isopentenyl diphosphate <=> Diphosphate + Geranyl diphosphate (R01658, EC 2.5.1.1). Catalysed by geranylgeranyl diphosphate synthase, type I: G3H79_04600, G3H79_11580, G3H79_26540, G3H79_33755.
Step 2: Geranyl diphosphate + Isopentenyl diphosphate <=> trans,trans-Farnesyl diphosphate. Geranyl diphosphate + Isopentenyl diphosphate <=> Diphosphate + trans,trans-Farnesyl diphosphate (R02003, EC 2.5.1.10). Catalysed by geranylgeranyl diphosphate synthase, type I: G3H79_04600, G3H79_11580, G3H79_26540, G3H79_33755.
Step 3: trans,trans-Farnesyl diphosphate + Isopentenyl diphosphate <=> Geranylgeranyl diphosphate. trans,trans-Farnesyl diphosphate + Isopentenyl diphosphate <=> Diphosphate + Geranylgeranyl diphosphate (R02061, EC 2.5.1.29). Catalysed by geranylgeranyl diphosphate synthase, type I: G3H79_04600, G3H79_11580, G3H79_26540, G3H79_33755.

[Reaction sequence 10 (genes listed for only part of it)]
Step 1: L-Glutamate <=> L-Glutamyl-tRNA(Glu). tRNA(Glu) + L-Glutamate + ATP <=> L-Glutamyl-tRNA(Glu) + Diphosphate + AMP (R05578, EC 6.1.1.17). Catalysed by glutamyl-tRNA synthetase: G3H79_09975.
Step 2: L-Glutamyl-tRNA(Glu) <=> (S)-4-Amino-5-oxopentanoate. Reaction R04109 (G3H79_15695), as in step 1 of reaction sequence 4.
Step 3: (S)-4-Amino-5-oxopentanoate <=> 5-Aminolevulinate. Reaction R02272 (G3H79_06840, hemL), as in step 2 of reaction sequence 4.
Step 4: 5-Aminolevulinate <=> Porphobilinogen. Reaction R00036 (hemB), as in step 3 of reaction sequence 4.
Step 5: Porphobilinogen <=> Hydroxymethylbilane. Reaction R00084 (hemC), as in step 4 of reaction sequence 4.
Step 6: Hydroxymethylbilane <=> Uroporphyrinogen III. Reaction R03165 (G3H79_22960, G3H79_15685), as in step 5 of reaction sequence 4.
Step 7: Uroporphyrinogen III <=> Coproporphyrinogen III. Uroporphyrinogen III <=> Coproporphyrinogen III + 4 CO2 (R03197, EC 4.1.1.37). Catalysed by uroporphyrinogen decarboxylase: hemE (G3H79_07770).
Step 8: Coproporphyrinogen III <=> Protoporphyrinogen IX. Reaction R03220 or R06895. No gene is listed for this step.
Step 9: Protoporphyrinogen IX <=> Protoporphyrin. Protoporphyrinogen IX + 3 Oxygen <=> Protoporphyrin + 3 Hydrogen peroxide (R03222, EC 1.3.3.4). Catalysed by protoporphyrinogen/coproporphyrinogen III oxidase: hemG (G3H79_07720).
Step 10: Protoporphyrin <=> Heme. Protoporphyrin + Fe2+ <=> Heme + 2 H+ (R00310, EC 4.98.1.1). Catalysed by protoporphyrin/coproporphyrin ferrochelatase: G3H79_08395.

[Reaction sequence 11 (genes listed for only part of it)]
Step 1: L-Aspartate <=> 4-Phospho-L-aspartate. Reaction R00480 (G3H79_16875), as in step 1 of reaction sequence 6.
Step 2: 4-Phospho-L-aspartate <=> L-Aspartate 4-semialdehyde. Reaction R02291 (G3H79_16870, G3H79_24705), as in step 2 of reaction sequence 6.
Step 3: L-Aspartate 4-semialdehyde <=> (2S,4S)-4-Hydroxy-2,3,4,5-tetrahydrodipicolinate. L-Aspartate 4-semialdehyde + Pyruvate <=> (2S,4S)-4-Hydroxy-2,3,4,5-tetrahydrodipicolinate + H2O (R10147, EC 4.3.3.7). Catalysed by 4-hydroxy-tetrahydrodipicolinate synthase: dapA (G3H79_09090), G3H79_25355, dapA (G3H79_28795), G3H79_28950.
Step 4: (2S,4S)-4-Hydroxy-2,3,4,5-tetrahydrodipicolinate <=> 2,3,4,5-Tetrahydrodipicolinate. 2,3,4,5-Tetrahydrodipicolinate + NAD+ + H2O <=> (2S,4S)-4-Hydroxy-2,3,4,5-tetrahydrodipicolinate + NADH + H+ (R04198, EC 1.17.1.8). Catalysed by 4-hydroxy-tetrahydrodipicolinate reductase: G3H79_09115. Alternatively: 2,3,4,5-Tetrahydrodipicolinate + NADP+ + H2O <=> (2S,4S)-4-Hydroxy-2,3,4,5-tetrahydrodipicolinate + NADPH + H+ (R04199, EC 1.17.1.8). Catalysed by 4-hydroxy-tetrahydrodipicolinate reductase: G3H79_09115.
Step 5: 2,3,4,5-Tetrahydrodipicolinate <=> LL-2,6-Diaminoheptanedioate. Reaction R07613. No gene is listed for this step.
Step 6: LL-2,6-Diaminoheptanedioate <=> meso-2,6-Diaminoheptanedioate (R02735, EC 5.1.1.7). Catalysed by diaminopimelate epimerase: G3H79_08810.
Step 7: meso-2,6-Diaminoheptanedioate <=> L-Lysine. meso-2,6-Diaminoheptanedioate <=> L-Lysine + CO2 (R00451, EC 4.1.1.20). Catalysed by diaminopimelate decarboxylase: lysA (G3H79_01650), lysA (G3H79_11245), lysA (G3H79_32645).

[Reaction sequence 12 (genes listed for only part of it)]
Step 1: D-Ribulose 1,5-bisphosphate <=> 2-Phosphoglycolate + 3-Phospho-D-glycerate. Reaction R03140. No gene is listed for this step.
Step 2: 2-Phosphoglycolate <=> Glycolate. 2-Phosphoglycolate + H2O <=> Glycolate + Orthophosphate (R01334, EC 3.1.3.18). Catalysed by phosphoglycolate phosphatase: G3H79_20455.
Step 3: Glycolate + Oxygen <=> Glyoxylate + Hydrogen peroxide (R00475, EC 1.1.3.15). Catalysed by glycolate dehydrogenase FAD-linked subunit: G3H79_23180.
Step 4: Hydrogen peroxide <=> Oxygen. 2 Hydrogen peroxide <=> Oxygen + 2 H2O (R00009, EC 1.11.1.6). Catalysed by catalase: G3H79_06635, G3H79_11815, G3H79_12580.
Step 5: From the product of step 3: Glyoxylate + L-Glutamate <=> 2-Oxoglutarate + Glycine. Glycine + 2-Oxoglutarate <=> Glyoxylate + L-Glutamate (R00372, EC 2.6.1.44). Catalysed by alanine-glyoxylate transaminase / serine-glyoxylate transaminase / serine-pyruvate transaminase: G3H79_33630.
* Alternative to step 5: Glyoxylate => Glycine. L-Alanine + Glyoxylate <=> Pyruvate + Glycine (R00369, EC 2.6.1.44). Catalysed by alanine-glyoxylate transaminase / serine-glyoxylate transaminase / serine-pyruvate transaminase: G3H79_33630.
Step 6: Glycine <=> L-Serine. 5,10-Methylenetetrahydrofolate + Glycine + H2O <=> Tetrahydrofolate + L-Serine (R00945, EC 2.1.2.1). Catalysed by glycine hydroxymethyltransferase: G3H79_10470, G3H79_11190, G3H79_13750.
Step 7: L-Serine + Glyoxylate <=> Hydroxypyruvate + Glycine (R00588, EC 2.6.1.45). Catalysed by alanine-glyoxylate transaminase / serine-glyoxylate transaminase / serine-pyruvate transaminase: G3H79_33630.
Step 8: Hydroxypyruvate <=> D-Glycerate. Reaction R01388 or R01392. No gene is listed for this step.
Step 9: D-Glycerate <=> 3-Phospho-D-glycerate. Reaction R01514. No gene is listed for this step.
Step 10: From the product of step 7: Glycine <=> Ammonia. Glycine + Tetrahydrofolate + NAD+ <=> 5,10-Methylenetetrahydrofolate + Ammonia + CO2 + NADH + H+ (R01221, EC 1.4.1.27). Catalysed by glycine cleavage system P protein (glycine dehydrogenase): gcvP (G3H79_31970); dihydrolipoyl dehydrogenase: lpdA (G3H79_27155), lpdA (G3H79_33075); glycine cleavage system T protein (aminomethyltransferase): gcvT (G3H79_10460); glycine cleavage system H protein: gcvH (G3H79_10465).

[Reaction sequence 13 (genes listed for only part of it)]
Step 1: Phosphoenolpyruvate + D-Erythrose 4-phosphate <=> 2-Dehydro-3-deoxy-D-arabino-heptonate 7-phosphate. Phosphoenolpyruvate + D-Erythrose 4-phosphate + H2O <=> 2-Dehydro-3-deoxy-D-arabino-heptonate 7-phosphate + Orthophosphate (R01826, EC 2.5.1.54). Catalysed by 3-deoxy-7-phosphoheptulonate synthase: G3H79_08615, G3H79_23835, G3H79_27495; 3-deoxy-7-phosphoheptulonate synthase: aroF (G3H79_04010).
Step 2: 2-Dehydro-3-deoxy-D-arabino-heptonate 7-phosphate <=> 3-Dehydroquinate. 2-Dehydro-3-deoxy-D-arabino-heptonate 7-phosphate <=> 3-Dehydroquinate + Orthophosphate (R03083, EC 4.2.3.4). Catalysed by 3-dehydroquinate synthase: G3H79_31290.
Step 3: 3-Dehydroquinate <=> 3-Dehydroshikimate. 3-Dehydroquinate <=> 3-Dehydroshikimate + H2O (R03084, EC 4.2.1.10). Catalysed by 3-dehydroquinate dehydratase II: aroQ (G3H79_28520).
Step 4: 3-Dehydroshikimate <=> Shikimate. Reaction R02413. No gene is listed for this step.
Step 5: Shikimate <=> Shikimate 3-phosphate. ATP + Shikimate <=> ADP + Shikimate 3-phosphate (R02412, EC 2.7.1.71). Catalysed by shikimate kinase: G3H79_31285.
Step 6: Shikimate 3-phosphate <=> 5-O-(1-Carboxyvinyl)-3-phosphoshikimate. Phosphoenolpyruvate + Shikimate 3-phosphate <=> Orthophosphate + 5-O-(1-Carboxyvinyl)-3-phosphoshikimate (R03460, EC 2.5.1.19). Catalysed by 3-phosphoshikimate 1-carboxyvinyltransferase: aroA (G3H79_11785).
Step 7: 5-O-(1-Carboxyvinyl)-3-phosphoshikimate <=> Chorismate. 5-O-(1-Carboxyvinyl)-3-phosphoshikimate <=> Chorismate + Orthophosphate (R01714, EC 4.2.3.5). Catalysed by chorismate synthase: aroC (G3H79_31280).

[Reaction sequence 14]
Step 1: Chorismate <=> Anthranilate. Chorismate + Ammonia <=> Anthranilate + Pyruvate + H2O (R00985, EC 4.1.3.27). Catalysed by anthranilate synthase component I: G3H79_23830, G3H79_27895. Alternatively: Chorismate + L-Glutamine <=> Anthranilate + Pyruvate + L-Glutamate (R00986, EC 4.1.3.27). Catalysed by anthranilate synthase component I: G3H79_23830, G3H79_27895.
Step 2: Anthranilate <=> N-(5-Phospho-D-ribosyl)anthranilate. N-(5-Phospho-D-ribosyl)anthranilate + Diphosphate <=> Anthranilate + 5-Phospho-alpha-D-ribose 1-diphosphate (R01073, EC 2.4.2.18). Catalysed by anthranilate phosphoribosyltransferase: trpD (G3H79_23815), trpD (G3H79_27325).
Step 3: N-(5-Phospho-D-ribosyl)anthranilate <=> 1-(2-Carboxyphenylamino)-1-deoxy-D-ribulose 5-phosphate (R03509, EC 5.3.1.24). Catalysed by phosphoribosyl isomerase A: priA.
Step 4: 1-(2-Carboxyphenylamino)-1-deoxy-D-ribulose 5-phosphate <=> Indoleglycerol phosphate. 1-(2-Carboxyphenylamino)-1-deoxy-D-ribulose 5-phosphate <=> Indoleglycerol phosphate + CO2 + H2O (R03508, EC 4.1.1.48). Catalysed by indole-3-glycerol phosphate synthase: trpC (G3H79_23810), trpC (G3H79_27915).
Step 5: Indoleglycerol phosphate <=> L-Tryptophan. L-Serine + Indoleglycerol phosphate <=> L-Tryptophan + D-Glyceraldehyde 3-phosphate + H2O (R02722, EC 4.2.1.20). Catalysed by tryptophan synthase alpha chain: G3H79_27930; tryptophan synthase beta chain: trpB (G3H79_27925).

[Reaction sequence 15 (genes listed for only part of it)]
Step 1: GTP <=> 2,5-Diamino-6-(5-phospho-D-ribosylamino)pyrimidin-4(3H)-one. GTP + 4 H2O <=> Formate + 2,5-Diamino-6-(5-phospho-D-ribosylamino)pyrimidin-4(3H)-one + 2 Orthophosphate (R00425, EC 3.5.4.25). Catalysed by 3,4-dihydroxy 2-butanone 4-phosphate synthase / GTP cyclohydrolase II: G3H79_31530.
Step 2: 2,5-Diamino-6-(5-phospho-D-ribosylamino)pyrimidin-4(3H)-one <=> 5-Amino-6-(5'-phosphoribosylamino)uracil. Reaction R03459. No gene is listed for this step.
Step 3: 5-Amino-6-(5'-phosphoribosylamino)uracil <=> 5-Amino-6-(5'-phospho-D-ribitylamino)uracil. Reaction R03458. No gene is listed for this step.
Step 4: 5-Amino-6-(5'-phospho-D-ribitylamino)uracil <=> 5-Amino-6-(1-D-ribitylamino)uracil. Reaction R07280. No gene is listed for this step.
Step 5: New starting compound: D-Ribulose 5-phosphate <=> L-3,4-Dihydroxybutan-2-one 4-phosphate. D-Ribulose 5-phosphate <=> L-3,4-Dihydroxybutan-2-one 4-phosphate + Formate (R07281, EC 4.1.99.12). Catalysed by 3,4-dihydroxy 2-butanone 4-phosphate synthase / GTP cyclohydrolase II: G3H79_31530.
Step 6: 5-Amino-6-(1-D-ribitylamino)uracil + L-3,4-Dihydroxybutan-2-one 4-phosphate <=> 6,7-Dimethyl-8-(D-ribityl)lumazine. 5-Amino-6-(1-D-ribitylamino)uracil + L-3,4-Dihydroxybutan-2-one 4-phosphate <=> 6,7-Dimethyl-8-(D-ribityl)lumazine + 2 H2O + Orthophosphate (R04457, EC 2.5.1.78). Catalysed by 6,7-dimethyl-8-ribityllumazine synthase: G3H79_31535.
Step 7: 6,7-Dimethyl-8-(D-ribityl)lumazine <=> Riboflavin. 2 6,7-Dimethyl-8-(D-ribityl)lumazine <=> Riboflavin + 5-Amino-6-(1-D-ribitylamino)uracil (R00066, EC 2.5.1.9). Catalysed by riboflavin synthase: G3H79_31520.
Step 8: Riboflavin <=> FMN. ATP + Riboflavin <=> ADP + FMN (R00549, EC 2.7.1.26). Catalysed by riboflavin kinase / FMN adenylyltransferase: G3H79_09265.
Step 9: FMN <=> FAD. ATP + FMN <=> Diphosphate + FAD (R00161, EC 2.7.7.2). Catalysed by riboflavin kinase / FMN adenylyltransferase: G3H79_09265.

[Reaction sequence 16]
Step 1: L-Valine <=> 3-Methyl-2-oxobutanoic acid. Reaction R01214 (G3H79_04390, G3H79_10125, G3H79_31020, G3H79_36270), as in step 5 of reaction sequence 1.
Step 2: 3-Methyl-2-oxobutanoic acid <=> 2-Dehydropantoate. 5,10-Methylenetetrahydrofolate + 3-Methyl-2-oxobutanoic acid + H2O <=> Tetrahydrofolate + 2-Dehydropantoate (R01226, EC 2.1.2.11). Catalysed by 3-methyl-2-oxobutanoate hydroxymethyltransferase: panB (G3H79_26750).
Step 3: 2-Dehydropantoate <=> (R)-Pantoate. (R)-Pantoate + NADP+ <=> 2-Dehydropantoate + NADPH + H+ (R02472, EC 1.1.1.169). Catalysed by 2-dehydropantoate 2-reductase: G3H79_00770, G3H79_05395, G3H79_07260, G3H79_35680.
Step 4: New starting compound: L-Aspartate <=> beta-Alanine. L-Aspartate <=> beta-Alanine + CO2 (R00489, EC 4.1.1.15). Catalysed by glutamate decarboxylase: G3H79_16175.
Step 5: (R)-Pantoate + beta-Alanine <=> Pantothenate. ATP + (R)-Pantoate + beta-Alanine <=> AMP + Diphosphate + Pantothenate (R02473, EC 6.3.2.1). Catalysed by pantoate--beta-alanine ligase: G3H79_16010.

[Reaction sequence 17 (genes listed for only part of it)]
Step 1: D-Glucose 1-phosphate <=> ADP-glucose. ATP + D-Glucose 1-phosphate <=> Diphosphate + ADP-glucose (R00948, EC 2.7.7.27). Catalysed by glucose-1-phosphate adenylyltransferase: glgC (G3H79_03610).
Step 2: ADP-glucose <=> Amylose. Reaction R02421. No gene is listed for this step.
Step 3: Amylose <=> Starch (R02110, EC 2.4.1.18). Catalysed by 1,4-alpha-glucan branching enzyme: glgB (G3H79_07375), glgB (G3H79_10615).
Step 4: Starch <=> Maltodextrin. Starch + n H2O <=> (n+1) Maltodextrin (R11261, EC 3.2.1.68). Catalysed by isoamylase: glgX (G3H79_07350), glgX (G3H79_07405), glgX (G3H79_10545).
Step 5: Maltodextrin <=> 1-alpha-D-[(1->4)-alpha-D-Glucosyl](n-1)-alpha-D-glucopyranoside (R01824, EC 5.4.99.15). Catalysed by (1->4)-alpha-D-glucan 1-alpha-D-glucosylmutase: treY (G3H79_07360).
Step 6: 1-alpha-D-[(1->4)-alpha-D-Glucosyl](n-1)-alpha-D-glucopyranoside <=> alpha,alpha-Trehalose. 1-alpha-D-[(1->4)-alpha-D-Glucosyl](n-1)-alpha-D-glucopyranoside + H2O <=> alpha,alpha-Trehalose + Maltodextrin (R11256, EC 3.2.1.141). Catalysed by maltooligosyltrehalose trehalohydrolase: treZ (G3H79_07415).

[Reaction sequence 18]
Step 1: Chorismate <=> Prephenate (R01715, EC 5.4.99.5). Catalysed by chorismate mutase: G3H79_28110; chorismate mutase: G3H79_14155, G3H79_34965; chorismate mutase: aroH (G3H79_29680).
Step 2: Prephenate <=> Phenylpyruvate. Prephenate <=> Phenylpyruvate + H2O + CO2 (R01373, EC 4.2.1.51, 4.2.1.91). Catalysed by cyclohexadienyl dehydratase: G3H79_01430; prephenate dehydratase: pheA (G3H79_18675).
Step 3: Phenylpyruvate <=> L-Phenylalanine. L-Phenylalanine + 2-Oxoglutarate <=> Phenylpyruvate + L-Glutamate (R00694, EC 2.6.1.1, 2.6.1.9). Catalysed by aspartate aminotransferase: G3H79_14655; histidinol-phosphate aminotransferase: hisC, G3H79_27840, G3H79_29085.

[Reaction sequence 19 (genes listed for only part of it)]
Step 1: D-Glucose 1-phosphate <=> dTDP-glucose. dTTP + D-Glucose 1-phosphate <=> Diphosphate + dTDP-glucose (R02328, EC 2.7.7.24). Catalysed by glucose-1-phosphate thymidylyltransferase: rfbA (G3H79_01935).
Step 2: dTDP-glucose <=> dTDP-4-oxo-6-deoxy-D-glucose. dTDP-glucose <=> dTDP-4-oxo-6-deoxy-D-glucose + H2O (R06513, EC 4.2.1.46). Catalysed by dTDP-glucose 4,6-dehydratase: rfbB (G3H79_01940).
Step 3: dTDP-4-oxo-6-deoxy-D-glucose <=> dTDP-4-dehydro-beta-L-rhamnose (R06514, EC 5.1.3.13). Catalysed by dTDP-4-dehydrorhamnose 3,5-epimerase: rfbC (G3H79_06845).
Step 4: dTDP-4-dehydro-beta-L-rhamnose <=> dTDP-L-rhamnose. Reaction R02777. No gene is listed for this step.

[Reaction sequence 20 (genes listed for only part of it)]
Step 1: L-Glutamate + L-Cysteine => gamma-L-Glutamyl-L-cysteine. ATP + L-Glutamate + L-Cysteine <=> ADP + Orthophosphate + gamma-L-Glutamyl-L-cysteine (R00894, EC 6.3.2.2). Catalysed by glutamate---cysteine ligase: egtA (G3H79_03195).
Step 2: New starting compound: L-Histidine => Hercynine. L-Histidine + 3 S-Adenosyl-L-methionine + H+ <=> Hercynine + 3 S-Adenosyl-L-homocysteine (R01169, EC 2.1.1.44). Catalysed by L-histidine Nalpha-methyltransferase: egtD (G3H79_03210).
Step 3: gamma-L-Glutamyl-L-cysteine + Hercynine => gamma-L-Glutamyl-S-(hercyn-2-yl)-L-cysteine S-oxide. Hercynine + gamma-L-Glutamyl-L-cysteine + Oxygen <=> gamma-L-Glutamyl-S-(hercyn-2-yl)-L-cysteine S-oxide + H2O (R11013, EC 1.14.99.50). Catalysed by gamma-glutamyl hercynylcysteine S-oxide synthase: G3H79_03200.
Step 4: gamma-L-Glutamyl-S-(hercyn-2-yl)-L-cysteine S-oxide => S-(Hercyn-2-yl)-L-cysteine S-oxide. gamma-L-Glutamyl-S-(hercyn-2-yl)-L-cysteine S-oxide + H2O <=> S-(Hercyn-2-yl)-L-cysteine S-oxide + L-Glutamate (R11021, EC 3.5.1.118). Catalysed by gamma-glutamyl hercynylcysteine S-oxide hydrolase: egtC (G3H79_03205).
Step 5: S-(Hercyn-2-yl)-L-cysteine S-oxide => Ergothioneine. Reaction R11023. No gene is listed for this step.

[Further reactions]
* OPC8-CoA <=> trans-2-Enoyl-OPC8-CoA. OPC8-CoA + FAD <=> trans-2-Enoyl-OPC8-CoA + FADH2 (R07888, EC 1.3.3.6). Catalysed by acyl-CoA oxidase: G3H79_00250, G3H79_40290.
* 3-Oxo-OPC8-CoA <=> OPC6-CoA. OPC6-CoA + Acetyl-CoA <=> CoA + 3-Oxo-OPC8-CoA (R07891, EC 2.3.1.16). Catalysed by acetyl-CoA acyltransferase: G3H79_05005, G3H79_26270, G3H79_07790, G3H79_26400, G3H79_32230.
* OPC6-CoA <=> trans-2-Enoyl-OPC6-CoA. OPC6-CoA + FAD <=> trans-2-Enoyl-OPC6-CoA + FADH2 (R07892, EC 1.3.3.6). Catalysed by acyl-CoA oxidase: G3H79_00250, G3H79_40290.
* 3-Oxo-OPC6-CoA <=> OPC4-CoA. OPC4-CoA + Acetyl-CoA <=> CoA + 3-Oxo-OPC6-CoA (R07895, EC 2.3.1.16). Catalysed by acetyl-CoA acyltransferase: G3H79_05005, G3H79_26270, G3H79_07790, G3H79_26400, G3H79_32230.
* OPC4-CoA <=> trans-2-Enoyl-OPC4-CoA. OPC4-CoA + FAD <=> trans-2-Enoyl-OPC4-CoA + FADH2 (R07896, EC 1.3.3.6). Catalysed by acyl-CoA oxidase: G3H79_00250, G3H79_40290.
* 3-Oxo-OPC4-CoA <=> (+)-7-Isojasmonic acid CoA. (+)-7-Isojasmonic acid CoA + Acetyl-CoA <=> CoA + 3-Oxo-OPC4-CoA (R07899, EC 2.3.1.16). Catalysed by acetyl-CoA acyltransferase: G3H79_05005, G3H79_26270, G3H79_07790, G3H79_26400, G3H79_32230.
* p-Coumaroyl-CoA <=> 4-Coumaroylshikimate. p-Coumaroyl-CoA + Shikimate <=> CoA + 4-Coumaroylshikimate (R02416, EC 2.3.1.133). Catalysed by shikimate O-hydroxycinnamoyltransferase: G3H79_02325.
* 5-O-Caffeoylshikimic acid <=> Caffeoyl-CoA. 5-O-Caffeoylshikimic acid + CoA <=> Caffeoyl-CoA + Shikimate (R07433, EC 2.3.1.133). Catalysed by shikimate O-hydroxycinnamoyltransferase: G3H79_02325.
* Geranylgeranyl diphosphate <=> Prephytoene diphosphate. 2 Geranylgeranyl diphosphate <=> Diphosphate + Prephytoene diphosphate (R02065, EC 2.5.1.32). Catalysed by 15-cis-phytoene synthase: hpnD (G3H79_04610).
* Prephytoene diphosphate <=> 15-cis-Phytoene. Prephytoene diphosphate <=> Diphosphate + 15-cis-Phytoene (R04218, EC 2.5.1.32). Catalysed by 15-cis-phytoene synthase: hpnD.

This pathway is Biosynthesis of secondary metabolites - Streptomyces aureoverticillatus.
KEGG pathway saov01110
Class: Pathway map
